starch synthesis in an organism or community that the file does not name
Subsystem of Model Exported from COBRA Toolbox (emilpaulitz/PCM), a genome-scale metabolic model of an organism or community that the file does not name. It holds 17 reactions and 9 genes.

- Adenosine 5-triphosphate + H+, proton + Glucose 1-phosphate + 0.208805 prot_G00254 + 0.227572 prot_G00623 -> Diphosphate, Pyrophosphate + ADP-Glucose in the chloroplast. G1P adenylyltransferase (EC 2.7.7.27), encoded by ATTsu_0_1G14480 and ATTsu_0_2G21470. Rhea 12120, 12121; KEGG R00948; MetaNetX MNXR145051.
- H2O, water + ADP-Glucose + 0.0611186 prot_G00670 -> Adenosine 5-diphosphate + H+, proton + Starch, X+1 glucose units in the chloroplast. starch synthase (EC 2.4.1.21), encoded by ATTsu_0_3G10200. KEGG R06049.
- Adenosine 5-triphosphate + H+, proton + Glucose 1-phosphate + 0.208805 prot_G00254 + 0.225373 prot_G01545 -> Diphosphate, Pyrophosphate + ADP-Glucose in the chloroplast. G1P adenylyltransferase (EC 2.7.7.27), encoded by ATTsu_0_1G14480 and ATTsu_0_5G26920. Rhea 12120, 12121; KEGG R00948; MetaNetX MNXR145051.
- H2O, water + ADP-Glucose + 0.0825 prot_G00996 -> Adenosine 5-diphosphate + H+, proton + Starch, X+1 glucose units in the chloroplast. starch synthase (EC 2.4.1.21), encoded by ATTsu_0_4G25780. KEGG R06049.
- Adenosine 5-triphosphate + H+, proton + Glucose 1-phosphate + 0.227572 prot_G00623 + 0.220574 prot_G01524 -> Diphosphate, Pyrophosphate + ADP-Glucose in the chloroplast. G1P adenylyltransferase (EC 2.7.7.27), encoded by ATTsu_0_2G21470 and ATTsu_0_5G47500. Rhea 12120, 12121; KEGG R00948; MetaNetX MNXR145051.
- H2O, water + ADP-Glucose + 0.0503061 prot_G01469 -> Adenosine 5-diphosphate + H+, proton + Starch, X+1 glucose units in the chloroplast. starch synthase (EC 2.4.1.21), encoded by ATTsu_0_5G31140. KEGG R06049.
- Adenosine 5-triphosphate + H+, proton + Glucose 1-phosphate + 0.220574 prot_G01524 + 0.225373 prot_G01545 -> Diphosphate, Pyrophosphate + ADP-Glucose in the chloroplast. G1P adenylyltransferase (EC 2.7.7.27), encoded by ATTsu_0_5G26920 and ATTsu_0_5G47500. Rhea 12120, 12121; KEGG R00948; MetaNetX MNXR145051.
- ADP-Glucose + 0.0611186 prot_G00670 + Starch, X+1 glucose units -> Adenosine 5-diphosphate + H+, proton + Starch, X+2 glucose units in the chloroplast. starch synthase (EC 2.4.1.21), encoded by ATTsu_0_3G10200. KEGG R06049.
- Adenosine 5-triphosphate + H+, proton + Glucose 1-phosphate + 0.208805 prot_G00254 + 0.268301 prot_P55230 -> Diphosphate, Pyrophosphate + ADP-Glucose in the chloroplast. G1P adenylyltransferase (EC 2.7.7.27), encoded by ATTsu_0_1G14480 and At1g27680. Rhea 12120, 12121; KEGG R00948; MetaNetX MNXR145051.
- ADP-Glucose + 0.0825 prot_G00996 + Starch, X+1 glucose units -> Adenosine 5-diphosphate + H+, proton + Starch, X+2 glucose units in the chloroplast. starch synthase (EC 2.4.1.21), encoded by ATTsu_0_4G25780. KEGG R06049.
- Adenosine 5-triphosphate + H+, proton + Glucose 1-phosphate + 0.220574 prot_G01524 + 0.268301 prot_P55230 -> Diphosphate, Pyrophosphate + ADP-Glucose in the chloroplast. G1P adenylyltransferase (EC 2.7.7.27), encoded by ATTsu_0_5G47500 and At1g27680. Rhea 12120, 12121; KEGG R00948; MetaNetX MNXR145051.
- ADP-Glucose + 0.0503061 prot_G01469 + Starch, X+1 glucose units -> Adenosine 5-diphosphate + H+, proton + Starch, X+2 glucose units in the chloroplast. starch synthase (EC 2.4.1.21), encoded by ATTsu_0_5G31140. KEGG R06049.
- ADP-Glucose + 0.0611186 prot_G00670 + Starch, X+2 glucose units -> Adenosine 5-diphosphate + H+, proton + Starch, X+3 glucose units in the chloroplast. starch synthase (EC 2.4.1.21), encoded by ATTsu_0_3G10200. KEGG R06049.
- ADP-Glucose + 0.0825 prot_G00996 + Starch, X+2 glucose units -> Adenosine 5-diphosphate + H+, proton + Starch, X+3 glucose units in the chloroplast. starch synthase (EC 2.4.1.21), encoded by ATTsu_0_4G25780. KEGG R06049.
- ADP-Glucose + 0.0503061 prot_G01469 + Starch, X+2 glucose units -> Adenosine 5-diphosphate + H+, proton + Starch, X+3 glucose units in the chloroplast. starch synthase (EC 2.4.1.21), encoded by ATTsu_0_5G31140. KEGG R06049.
- beta-D-glucose 6-phosphate + 0.0395638 prot_G01230 -> Glucose 1-phosphate in the chloroplast. Phosphoglucomutase (EC 5.4.2.2), encoded by ATTsu_0_5G50800. KEGG R08639; MetaNetX MNXR145962.
- Glucose 1-phosphate + 0.11664 prot_G01230 -> beta-D-glucose 6-phosphate in the chloroplast. Phosphoglucomutase (reversible) (EC 5.4.2.2), encoded by ATTsu_0_5G50800. KEGG R08639; MetaNetX MNXR145962.

Genes: ATTsu_0_1G14480, ATTsu_0_2G21470, ATTsu_0_5G26920, ATTsu_0_5G47500, At1g27680, ATTsu_0_5G50800, ATTsu_0_3G10200, ATTsu_0_4G25780, ATTsu_0_5G31140